De Novo Triacylglycerol Biosynthesis TG(18:1(9Z)/14:1(9Z)/18:1(9Z)) (SMP0022246, PW023121)

Organism: Homo sapiens
Category: Metabolite Pathway / Metabolic

Description
A triglyceride (TG, triacylglycerol, TAG, or triacylglyceride) is an ester derived from glycerol and three fatty acids. Triglycerides are the main constituents of body fat in humans and other animals, as well as vegetable fat. They are also present in the blood to enable the bidirectional transference of adipose fat and blood glucose from the liver, and are a major component of human skin oils. (Wikipedia) De novo biosynthesis of triglycerides is also known as the phosphatidic acid pathway, and it is mainly associated with the liver and adipose tissue. All membrane-localized enzymes are coloured dark green in the image. First, dihydroxyacetone phosphate (or glycerone phosphate) from glycolysis is used by the cytosolic enzyme glycerol-3-phosphate dehydrogenase [NAD(+)] to synthesize sn-glycerol 3-phosphate. Second, the mitochondrial outer membrane enzyme glycerol-3-phosphate acyltransferase esterifies an acyl-group to the sn-1 position of sn-glycerol 3-phosphate to form 1-acyl-sn-glycerol 3-phosphate (lysophosphatidic acid or LPA). The next three steps are localized to the endoplasmic reticulum membrane. The enzyme 1-acyl-sn-glycerol-3-phosphate acyltransferase converts LPA into phosphatidic acid (1,2-diacyl-sn-glycerol 3-phosphate) by esterifying an acyl-group to the sn-2 position of the glycerol backbone. Next, magnesium-dependent phosphatidate phosphatase catalyzes the conversion of phosphatidic acid into diacylglycerol. Last, the enzyme diacylglycerol O-acyltransferase synthesizes triacylglycerol from diacylglycerol and a fatty acyl-CoA.

Proteins
Glycerol-3-phosphate acyltransferase 1, mitochondrial (GPAM, Q9HCL2); Glycerol-3-phosphate dehydrogenase [NAD(+)], cytoplasmic (GPD1, P21695); 1-acyl-sn-glycerol-3-phosphate acyltransferase alpha (AGPAT1, Q99943); Diacylglycerol O-acyltransferase 1 (DGAT1, O75907); Phosphatidate phosphatase LPIN1 (LPIN1, Q14693)

Metabolites
Coenzyme A; DG(18:1(9Z)/14:1(9Z)/0:0); Dihydroxyacetone phosphate; Glycerol 3-phosphate; Hydrogen Ion; LPA(18:1(9Z)/0:0); Myristoleoyl-CoA; NAD; NADH; Oleoyl-CoA; PA(18:1(9Z)/14:1(9Z)); Phosphate; TG(18:1(9Z)/14:1(9Z)/18:1(9Z)); Water

Reactions
1. NADH + Dihydroxyacetone phosphate + Hydrogen Ion => NAD + Glycerol 3-phosphate; catalyst: Glycerol-3-phosphate dehydrogenase [NAD(+)], cytoplasmic (GPD1)
2. Oleoyl-CoA + Glycerol 3-phosphate => Coenzyme A + LPA(18:1(9Z)/0:0); catalyst: Glycerol-3-phosphate acyltransferase 1, mitochondrial (GPAM)
3. LPA(18:1(9Z)/0:0) + Myristoleoyl-CoA => Coenzyme A + PA(18:1(9Z)/14:1(9Z)); catalyst: 1-acyl-sn-glycerol-3-phosphate acyltransferase alpha (AGPAT1)
4. PA(18:1(9Z)/14:1(9Z)) + Water => DG(18:1(9Z)/14:1(9Z)/0:0) + Phosphate; catalyst: Phosphatidate phosphatase LPIN1 (LPIN1)
5. DG(18:1(9Z)/14:1(9Z)/0:0) + Oleoyl-CoA => Coenzyme A + TG(18:1(9Z)/14:1(9Z)/18:1(9Z)); catalyst: Diacylglycerol O-acyltransferase 1 (DGAT1)

Linked pathways
Glycolysis via Dihydroxyacetone phosphate

References
PMID 18238778, PMID 21873652, PMID 16214399, PMID 8944226, PMID 24549054, PMID 7772607, PMID 14702039, PMID 17974005